A KEGG organism pathway
Organism: Enterobacter hormaechei CAV1176 (Prokaryotes > Bacteria > Enterobacteria > Enterobacter)
Genes are placed on KEGG's reference pathway by orthology. The organism may not use every step.

Reaction sequence 1:
1) Acetyl-CoA + Oxaloacetate <=> Citrate. Citrate + CoA <=> Acetyl-CoA + H2O + Oxaloacetate (R00351, EC 2.3.3.1). Catalysed by citrate synthase: gltA (AB284_18630).
2) Citrate <=> Isocitrate. Citrate <=> cis-Aconitate + H2O (R01325, EC 4.2.1.3). Catalysed by aconitate hydratase: AB284_13170; aconitate hydratase 2 / 2-methylisocitrate dehydratase: AB284_21150. Then: Isocitrate <=> cis-Aconitate + H2O (R01900, EC 4.2.1.3). Catalysed by aconitate hydratase: AB284_13170; aconitate hydratase 2 / 2-methylisocitrate dehydratase: AB284_21150. Alternatively: Citrate <=> Isocitrate (R01324, EC 4.2.1.3). Catalysed by aconitate hydratase: AB284_13170; aconitate hydratase 2 / 2-methylisocitrate dehydratase: AB284_21150.
3) Isocitrate => 2-Oxoglutarate. Isocitrate + NADP+ <=> Oxalosuccinate + NADPH + H+ (R01899, EC 1.1.1.42). Catalysed by isocitrate dehydrogenase: AB284_16500. Then: Oxalosuccinate <=> 2-Oxoglutarate + CO2 (R00268, EC 1.1.1.42). Catalysed by isocitrate dehydrogenase: AB284_16500. Alternatively: Isocitrate + NADP+ <=> 2-Oxoglutarate + CO2 + NADPH + H+ (R00267, EC 1.1.1.42). Catalysed by isocitrate dehydrogenase: AB284_16500.
4) 2-Oxoglutarate + Enzyme N6-(lipoyl)lysine => [Dihydrolipoyllysine-residue succinyltransferase] S-succinyldihydrolipoyllysine. 2-Oxoglutarate + Thiamin diphosphate <=> 3-Carboxy-1-hydroxypropyl-ThPP + CO2 (R00621, EC 1.2.4.2). Catalysed by 2-oxoglutarate dehydrogenase E1 component: AB284_18605. Then: 3-Carboxy-1-hydroxypropyl-ThPP + Enzyme N6-(lipoyl)lysine <=> [Dihydrolipoyllysine-residue succinyltransferase] S-succinyldihydrolipoyllysine + Thiamin diphosphate (R03316, EC 1.2.4.2). Catalysed by 2-oxoglutarate dehydrogenase E1 component: AB284_18605. Alternatively: 2-Oxoglutarate + Enzyme N6-(lipoyl)lysine <=> [Dihydrolipoyllysine-residue succinyltransferase] S-succinyldihydrolipoyllysine + CO2 (R01700, EC 1.2.4.2). Catalysed by 2-oxoglutarate dehydrogenase E1 component: AB284_18605.
5) [Dihydrolipoyllysine-residue succinyltransferase] S-succinyldihydrolipoyllysine <=> Succinyl-CoA + Enzyme N6-(dihydrolipoyl)lysine. Succinyl-CoA + Enzyme N6-(dihydrolipoyl)lysine <=> CoA + [Dihydrolipoyllysine-residue succinyltransferase] S-succinyldihydrolipoyllysine (R02570, EC 2.3.1.61). Catalysed by 2-oxoglutarate dehydrogenase E2 component (dihydrolipoamide succinyltransferase): AB284_18600.
6) Enzyme N6-(dihydrolipoyl)lysine <=> Enzyme N6-(lipoyl)lysine. Enzyme N6-(dihydrolipoyl)lysine + NAD+ <=> Enzyme N6-(lipoyl)lysine + NADH + H+ (R07618, EC 1.8.1.4). Catalysed by dihydrolipoyl dehydrogenase: AB284_21165.
7) Succinyl-CoA <=> Succinate. ATP + Succinate + CoA <=> ADP + Orthophosphate + Succinyl-CoA (R00405, EC 6.2.1.5). Catalysed by succinyl-CoA synthetase alpha subunit: AB284_18590; succinyl-CoA synthetase beta subunit: sucC (AB284_18595).
8) Succinate <=> Fumarate. Quinone + Succinate <=> Hydroquinone + Fumarate (R02164, EC 1.3.5.1). Catalysed by succinate dehydrogenase flavoprotein subunit: sdhA (AB284_18615); succinate dehydrogenase iron-sulfur subunit: sdhB (AB284_18610); succinate dehydrogenase cytochrome b subunit: sdhC (AB284_18625); succinate dehydrogenase membrane anchor subunit: sdhD (AB284_18620); succinate dehydrogenase flavoprotein subunit: AB284_23055; succinate dehydrogenase iron-sulfur subunit: AB284_23060; succinate dehydrogenase subunit C: AB284_23065; succinate dehydrogenase subunit D: AB284_23070.
9) Fumarate <=> (S)-Malate. (S)-Malate <=> Fumarate + H2O (R01082, EC 4.2.1.2). Catalysed by fumarate hydratase D: AB284_15605; fumarate hydratase, class I: AB284_11275, AB284_15285; fumarate hydratase, class II: fumC (AB284_15280).
10) (S)-Malate => Oxaloacetate. (S)-Malate + NAD+ <=> Oxaloacetate + NADH + H+ (R00342, EC 1.1.1.37). Catalysed by malate dehydrogenase: AB284_05145. Alternatively: (S)-Malate + Quinone <=> Oxaloacetate + Hydroquinone (R00361, EC 1.1.5.4). Catalysed by malate dehydrogenase (quinone): AB284_10315.

Reaction sequence 2:
1) Pyruvate + Thiamin diphosphate => 2-(alpha-Hydroxyethyl)thiamine diphosphate. Pyruvate + Thiamin diphosphate <=> 2-(alpha-Hydroxyethyl)thiamine diphosphate + CO2 (R00014, EC 1.2.4.1). Catalysed by pyruvate dehydrogenase E1 component: aceE (AB284_21175).
2) 2-(alpha-Hydroxyethyl)thiamine diphosphate + Enzyme N6-(lipoyl)lysine <=> [Dihydrolipoyllysine-residue acetyltransferase] S-acetyldihydrolipoyllysine + Thiamin diphosphate (R03270, EC 1.2.4.1). Catalysed by pyruvate dehydrogenase E1 component: aceE.
3) [Dihydrolipoyllysine-residue acetyltransferase] S-acetyldihydrolipoyllysine <=> Acetyl-CoA + Enzyme N6-(dihydrolipoyl)lysine. Acetyl-CoA + Enzyme N6-(dihydrolipoyl)lysine <=> CoA + [Dihydrolipoyllysine-residue acetyltransferase] S-acetyldihydrolipoyllysine (R02569, EC 2.3.1.12). Catalysed by pyruvate dehydrogenase E2 component (dihydrolipoyllysine-residue acetyltransferase): aceF (AB284_21170).
* Alternative to steps 1-3: Pyruvate => Acetyl-CoA. Pyruvate + CoA + NAD+ <=> Acetyl-CoA + CO2 + NADH + H+ (R00209, EC 1.2.1.104). Catalysed by pyruvate dehydrogenase E1 component: aceE; dihydrolipoyl dehydrogenase: AB284_21165; pyruvate dehydrogenase E2 component (dihydrolipoyllysine-residue acetyltransferase): aceF. Alternatively: 2 Reduced ferredoxin + Acetyl-CoA + CO2 + 2 H+ <=> 2 Oxidized ferredoxin + Pyruvate + CoA (R01196, EC 1.2.7.1). Catalysed by pyruvate-ferredoxin/flavodoxin oxidoreductase: AB284_13465. Alternatively: Pyruvate + CoA + Oxidized flavodoxin <=> Acetyl-CoA + CO2 + Reduced flavodoxin (R10866, EC 1.2.8.1). Catalysed by pyruvate-ferredoxin/flavodoxin oxidoreductase: AB284_13465.
4) Enzyme N6-(dihydrolipoyl)lysine <=> Enzyme N6-(lipoyl)lysine. Reaction R07618 (AB284_21165), as in step 6 of reaction sequence 1.

Further reactions:
* Oxaloacetate => Phosphoenolpyruvate. ATP + Oxaloacetate <=> ADP + Phosphoenolpyruvate + CO2 (R00341, EC 4.1.1.49). Catalysed by phosphoenolpyruvate carboxykinase (ATP): AB284_03840.

Other genes on the map:
* [EC:4.2.1.2]

Compounds on the reference map, across all species:
Pyruvate; Acetyl-CoA; 2-Oxoglutarate; Oxaloacetate; Succinate; Thiamin diphosphate; Phosphoenolpyruvate; Succinyl-CoA; Fumarate; (S)-Malate; Citrate; Isocitrate; cis-Aconitate; 2-(alpha-Hydroxyethyl)thiamine diphosphate; Oxalosuccinate; 3-Carboxy-1-hydroxypropyl-ThPP; Enzyme N6-(lipoyl)lysine; Enzyme N6-(dihydrolipoyl)lysine; [Dihydrolipoyllysine-residue succinyltransferase] S-succinyldihydrolipoyllysine; [Dihydrolipoyllysine-residue acetyltransferase] S-acetyldihydrolipoyllysine

Name of this pathway: Citrate cycle (TCA cycle) - Enterobacter hormaechei CAV1176
KEGG pathway ehm00020
Class: Metabolism > Carbohydrate metabolism

The citrate cycle (TCA cycle, Krebs cycle) is an important aerobic pathway for the final steps of the oxidation of carbohydrates and fatty acids. The cycle starts with acetyl-CoA, the activated form of acetate, derived from glycolysis and pyruvate oxidation for carbohydrates and from beta oxidation of fatty acids. The two-carbon acetyl group in acetyl-CoA is transferred to the four-carbon compound of oxaloacetate to form the six-carbon compound of citrate. In a series of reactions two carbons in citrate are oxidized to CO2 and the reaction pathway supplies NADH for use in the oxidative phosphorylation and other metabolic processes. The pathway also supplies important precursor metabolites including 2-oxoglutarate. At the end of the cycle the remaining four-carbon part is transformed back to oxaloacetate. According to the genome sequence data, many organisms seem to lack genes for the full cycle, but contain genes for specific segments.

Modules complete in this genome:
* Citrate cycle, first carbon oxidation, oxaloacetate => 2-oxoglutarate (M00010)
* Citrate cycle, second carbon oxidation, 2-oxoglutarate => oxaloacetate (M00011)
* Gluconeogenesis, oxaloacetate => fructose-6P (M00003)
* Citrate cycle (TCA cycle, Krebs cycle) (M00009)
* Pyruvate oxidation, pyruvate => acetyl-CoA (M00307)

Related pathways:
* Glycolysis / Gluconeogenesis; Ascorbate and aldarate metabolism; Fatty acid biosynthesis; Fatty acid degradation; Oxidative phosphorylation; Arginine biosynthesis; Alanine, aspartate and glutamate metabolism; Valine, leucine and isoleucine degradation; Tyrosine metabolism; D-Amino acid metabolism; Glyoxylate and dicarboxylate metabolism
